Fatty acid activation in an organism or community that the file does not name
Subsystem of C_saccharolyticum (behzadk/ParaGEM), a genome-scale metabolic model of an organism or community that the file does not name. It holds 3 reactions and 1 gene.
The model file names no subsystems; reactions are grouped by the subsystem or pathway that their identifiers have in BiGG, VMH, KEGG or MetaCyc, so a group may be only a fragment of its pathway.

reaction | equation | compartment | EC | gene rule | PMID
Fatty acid  CoA ligase  hexadecanoate | ATP + CoA + Hexadecanoate (n-C16:0) -> AMP + Palmitoyl-CoA (n-C16:0CoA) + Diphosphate | cytosol | 6.2.1.3 | ADL05539_1 | -
Fatty acid  CoA ligase  hexadecenoate | ATP + CoA + Hexadecenoate (n-C16:1) -> AMP + Hexadecenoyl-CoA (n-C16:1CoA) + Diphosphate | cytosol | - | ADL05539_1 | -
Fatty acid  CoA ligase  octadecenoate | ATP + CoA + Octadecenoate (n-C18:1) -> AMP + Octadecenoyl-CoA (n-C18:1CoA) + Diphosphate | cytosol | - | ADL05539_1 | -